Naphthalene and anthracene degradation in Arabidopsis thaliana
Subsystem of Model Exported from COBRA Toolbox (sysbiolux/ISB705MetabolicNetworkModeling), a genome-scale metabolic model of Arabidopsis thaliana. It holds 5 reactions and 64 genes.

reaction | equation | compartment | EC | gene rule | PMID
CYP78A8 (cytochrome P450, family 78, subfamily A, polypeptide 8); oxygen binding | Oxygen_c + Phenylboronic acid → H2O_c + Phenol | unknownCompartment3 | 1.14.-.- | CYP78A8 [AT1G01190] or CYP86A4 [AT1G01600] or CYP77B1 [AT1G11600] or CYP71A18 [AT1G11610] or CYP71B28 [AT1G13090] or CYP71B29 [AT1G13100] or CYP78A5 [AT1G13710] or CYP71A12 [AT2G30750] or CYP71A13 [AT2G30770] or CYP71B16 [AT3G26150] or CYP71B17 [AT3G26160] or CYP71B19 [AT3G26170] or CYP71B21 [AT3G26190] or CYP71B22 [AT3G26200] or CYP71B23 [AT3G26210] or CYP71B3 [AT3G26220] or CYP71B24 [AT3G26230] or CYP71B25 [AT3G26270] or CYP71B4 [AT3G26280] or CYP71B26 [AT3G26290] or CYP71B34 [AT3G26300] or CYP71B35 [AT3G26310] or CYP71B36 [AT3G26320] or PAD3 [AT3G26830] or CYP71B38 [AT3G44250] or BT2 [AT3G48360] or CYP76G1 [AT3G52970] or CYP71B5 [AT3G53280] or CYP71B30P [AT3G53290] or CYP71B31 [AT3G53300] or CYP94D2 [AT3G56630] or CYP71A19 [AT4G13290] or CYP71A20 [AT4G13310] or CYP705A2 [AT4G15350] or CYP705A3 [AT4G15360] or CYP82C4 [AT4G31940] or ROT3 [AT4G36380] or CYP81H1 [AT4G37310] or CYP81D5 [AT4G37320] or CYP81D4 [AT4G37330] or CYP81D3 [AT4G37340] or CYP81D2 [AT4G37360] or CYP81D8 [AT4G37370] or CYP81F3 [AT4G37400] or CYP81F4 [AT4G37410] or CYP91A2 [AT4G37430] or CYP77A9 [AT5G04630] or CYP77A4 [AT5G04660] or CYP78A7 [AT5G09970] or CYP86B1 [AT5G23190] or CYP71A15 [AT5G24950] or CYP71A14 [AT5G24960] or CYP71B11 [AT5G25120] or CYP71B12 [AT5G25130] or CYP71B13 [AT5G25140] or CYP71B14 [AT5G25180] or CYP81D1 [AT5G36220] or CYP71A16 [AT5G42590] or CYP96A4 [AT5G52320] or CYP81F2 [AT5G57220] or CYP71B10 [AT5G57260] or CYP86A1 [AT5G58860] | -
CYP78A8 (cytochrome P450, family 78, subfamily A, polypeptide 8); oxygen binding | Aniline + Oxygen_c → Catechol + NH3_c | unknownCompartment3 | 1.14.-.- | CYP78A8 [AT1G01190] or CYP86A4 [AT1G01600] or CYP77B1 [AT1G11600] or CYP71A18 [AT1G11610] or CYP71B28 [AT1G13090] or CYP71B29 [AT1G13100] or CYP78A5 [AT1G13710] or CYP71A12 [AT2G30750] or CYP71A13 [AT2G30770] or CYP71B16 [AT3G26150] or CYP71B17 [AT3G26160] or CYP71B19 [AT3G26170] or CYP71B21 [AT3G26190] or CYP71B22 [AT3G26200] or CYP71B23 [AT3G26210] or CYP71B3 [AT3G26220] or CYP71B24 [AT3G26230] or CYP71B25 [AT3G26270] or CYP71B4 [AT3G26280] or CYP71B26 [AT3G26290] or CYP71B34 [AT3G26300] or CYP71B35 [AT3G26310] or CYP71B36 [AT3G26320] or PAD3 [AT3G26830] or CYP71B38 [AT3G44250] or BT2 [AT3G48360] or CYP76G1 [AT3G52970] or CYP71B5 [AT3G53280] or CYP71B30P [AT3G53290] or CYP71B31 [AT3G53300] or CYP94D2 [AT3G56630] or CYP71A19 [AT4G13290] or CYP71A20 [AT4G13310] or CYP705A2 [AT4G15350] or CYP705A3 [AT4G15360] or CYP82C4 [AT4G31940] or ROT3 [AT4G36380] or CYP81H1 [AT4G37310] or CYP81D5 [AT4G37320] or CYP81D4 [AT4G37330] or CYP81D3 [AT4G37340] or CYP81D2 [AT4G37360] or CYP81D8 [AT4G37370] or CYP81F3 [AT4G37400] or CYP81F4 [AT4G37410] or CYP91A2 [AT4G37430] or CYP77A9 [AT5G04630] or CYP77A4 [AT5G04660] or CYP78A7 [AT5G09970] or CYP86B1 [AT5G23190] or CYP71A15 [AT5G24950] or CYP71A14 [AT5G24960] or CYP71B11 [AT5G25120] or CYP71B12 [AT5G25130] or CYP71B13 [AT5G25140] or CYP71B14 [AT5G25180] or CYP81D1 [AT5G36220] or CYP71A16 [AT5G42590] or CYP96A4 [AT5G52320] or CYP81F2 [AT5G57220] or CYP71B10 [AT5G57260] or CYP86A1 [AT5G58860] | -
CYP78A8 (cytochrome P450, family 78, subfamily A, polypeptide 8); oxygen binding | Nitrobenzene + Oxygen_c → Catechol + Nitrite_c | unknownCompartment3 | 1.14.-.- | CYP78A8 [AT1G01190] or CYP86A4 [AT1G01600] or CYP77B1 [AT1G11600] or CYP71A18 [AT1G11610] or CYP71B28 [AT1G13090] or CYP71B29 [AT1G13100] or CYP78A5 [AT1G13710] or CYP71A12 [AT2G30750] or CYP71A13 [AT2G30770] or CYP71B16 [AT3G26150] or CYP71B17 [AT3G26160] or CYP71B19 [AT3G26170] or CYP71B21 [AT3G26190] or CYP71B22 [AT3G26200] or CYP71B23 [AT3G26210] or CYP71B3 [AT3G26220] or CYP71B24 [AT3G26230] or CYP71B25 [AT3G26270] or CYP71B4 [AT3G26280] or CYP71B26 [AT3G26290] or CYP71B34 [AT3G26300] or CYP71B35 [AT3G26310] or CYP71B36 [AT3G26320] or PAD3 [AT3G26830] or CYP71B38 [AT3G44250] or BT2 [AT3G48360] or CYP76G1 [AT3G52970] or CYP71B5 [AT3G53280] or CYP71B30P [AT3G53290] or CYP71B31 [AT3G53300] or CYP94D2 [AT3G56630] or CYP71A19 [AT4G13290] or CYP71A20 [AT4G13310] or CYP705A2 [AT4G15350] or CYP705A3 [AT4G15360] or CYP82C4 [AT4G31940] or ROT3 [AT4G36380] or CYP81H1 [AT4G37310] or CYP81D5 [AT4G37320] or CYP81D4 [AT4G37330] or CYP81D3 [AT4G37340] or CYP81D2 [AT4G37360] or CYP81D8 [AT4G37370] or CYP81F3 [AT4G37400] or CYP81F4 [AT4G37410] or CYP91A2 [AT4G37430] or CYP77A9 [AT5G04630] or CYP77A4 [AT5G04660] or CYP78A7 [AT5G09970] or CYP86B1 [AT5G23190] or CYP71A15 [AT5G24950] or CYP71A14 [AT5G24960] or CYP71B11 [AT5G25120] or CYP71B12 [AT5G25130] or CYP71B13 [AT5G25140] or CYP71B14 [AT5G25180] or CYP81D1 [AT5G36220] or CYP71A16 [AT5G42590] or CYP96A4 [AT5G52320] or CYP81F2 [AT5G57220] or CYP71B10 [AT5G57260] or CYP86A1 [AT5G58860] | -
CYP78A8 (cytochrome P450, family 78, subfamily A, polypeptide 8); oxygen binding | Anthracene + 2 H+_c + Oxygen_c + 2 e- → Anthracene-9,10-dihydrodiol | unknownCompartment3 | 1.14.-.- | CYP78A8 [AT1G01190] or CYP86A4 [AT1G01600] or CYP77B1 [AT1G11600] or CYP71A18 [AT1G11610] or CYP71B28 [AT1G13090] or CYP71B29 [AT1G13100] or CYP78A5 [AT1G13710] or CYP71A12 [AT2G30750] or CYP71A13 [AT2G30770] or CYP71B16 [AT3G26150] or CYP71B17 [AT3G26160] or CYP71B19 [AT3G26170] or CYP71B21 [AT3G26190] or CYP71B22 [AT3G26200] or CYP71B23 [AT3G26210] or CYP71B3 [AT3G26220] or CYP71B24 [AT3G26230] or CYP71B25 [AT3G26270] or CYP71B4 [AT3G26280] or CYP71B26 [AT3G26290] or CYP71B34 [AT3G26300] or CYP71B35 [AT3G26310] or CYP71B36 [AT3G26320] or PAD3 [AT3G26830] or CYP71B38 [AT3G44250] or BT2 [AT3G48360] or CYP76G1 [AT3G52970] or CYP71B5 [AT3G53280] or CYP71B30P [AT3G53290] or CYP71B31 [AT3G53300] or CYP94D2 [AT3G56630] or CYP71A19 [AT4G13290] or CYP71A20 [AT4G13310] or CYP705A2 [AT4G15350] or CYP705A3 [AT4G15360] or CYP82C4 [AT4G31940] or ROT3 [AT4G36380] or CYP81H1 [AT4G37310] or CYP81D5 [AT4G37320] or CYP81D4 [AT4G37330] or CYP81D3 [AT4G37340] or CYP81D2 [AT4G37360] or CYP81D8 [AT4G37370] or CYP81F3 [AT4G37400] or CYP81F4 [AT4G37410] or CYP91A2 [AT4G37430] or CYP77A9 [AT5G04630] or CYP77A4 [AT5G04660] or CYP78A7 [AT5G09970] or CYP86B1 [AT5G23190] or CYP71A15 [AT5G24950] or CYP71A14 [AT5G24960] or CYP71B11 [AT5G25120] or CYP71B12 [AT5G25130] or CYP71B13 [AT5G25140] or CYP71B14 [AT5G25180] or CYP81D1 [AT5G36220] or CYP71A16 [AT5G42590] or CYP96A4 [AT5G52320] or CYP81F2 [AT5G57220] or CYP71B10 [AT5G57260] or CYP86A1 [AT5G58860] | -
ketose-bisphosphate aldolase class-II family protein | Anthracene-9,10-dihydrodiol → 9,10-Dihydroxyanthracene + 2 H+_c | unknownCompartment3 | 1.1.-.- | AT1G18270 or AT3G03330 | -

Genes: CYP78A8, CYP86A4, CYP77B1, CYP71A18, CYP71B28, CYP71B29, CYP78A5, CYP71A12, CYP71A13, CYP71B16, CYP71B17, CYP71B19, CYP71B21, CYP71B22, CYP71B23, CYP71B3, CYP71B24, CYP71B25, CYP71B4, CYP71B26, CYP71B34, CYP71B35, CYP71B36, PAD3, CYP71B38, BT2, CYP76G1, CYP71B5, CYP71B30P, CYP71B31, CYP94D2, CYP71A19, CYP71A20, CYP705A2, CYP705A3, CYP82C4, ROT3, CYP81H1, CYP81D5, CYP81D4, CYP81D3, CYP81D2, CYP81D8, CYP81F3, CYP81F4, CYP91A2, CYP77A9, CYP77A4, CYP78A7, CYP86B1, CYP71A15, CYP71A14, CYP71B11, CYP71B12, CYP71B13, CYP71B14, CYP81D1, CYP71A16, CYP96A4, CYP81F2, CYP71B10, CYP86A1, AT1G18270, AT3G03330